One subsystem of B_producta (DriesClose/Validation-PaRMMoSaHN), a genome-scale metabolic model of an organism or community that the file does not name: 33 reactions and 2 genes.

1. Butanoate:CoA ligase (AMP-forming), EC 6.2.1.2, 6.2.1.3
   ATP + CoA + Butyrate => PPi + H+ + AMP + Butyryl-CoA  (cytosol)
   Genes: OCPOBL_06055 or OCPOBL_27065

2. Palmitate:CoA ligase (AMP-forming), EC 6.2.1.2, 6.2.1.3
   ATP + CoA + Palmitate => PPi + H+ + AMP + Palmitoyl-CoA  (cytosol)
   Genes: OCPOBL_06055 or OCPOBL_27065

3. FACOAL140(ISO), EC 6.2.1.2, 6.2.1.3
   ATP + CoA + fa1 => PPi + AMP + fa1coa  (cytosol)
   Genes: OCPOBL_06055 or OCPOBL_27065

4. FACOAL150(anteiso), EC 6.2.1.2, 6.2.1.3
   ATP + CoA + fa4 => PPi + AMP + fa4coa  (cytosol)
   Genes: OCPOBL_06055 or OCPOBL_27065

5. FACOAL150(ISO), EC 6.2.1.2, 6.2.1.3
   ATP + CoA + fa3 => PPi + AMP + fa3coa  (cytosol)
   Genes: OCPOBL_06055 or OCPOBL_27065

6. FACOAL160(ISO), EC 6.2.1.2, 6.2.1.3
   ATP + CoA + fa6 => PPi + AMP + fa6coa  (cytosol)
   Genes: OCPOBL_06055 or OCPOBL_27065

7. FACOAL170(anteiso), EC 6.2.1.2, 6.2.1.3
   ATP + CoA + fa12 => PPi + AMP + fa12coa  (cytosol)
   Genes: OCPOBL_06055 or OCPOBL_27065

8. FACOAL170(ISO), EC 6.2.1.2, 6.2.1.3
   ATP + CoA + fa11 => PPi + AMP + fa11coa  (cytosol)
   Genes: OCPOBL_06055 or OCPOBL_27065

9. acyl-coenzyme A ligase, EC 6.2.1.2, 6.2.1.3
   ATP + CoA + Myristic acid => PPi + H+ + AMP + Myristoyl-CoA  (cytosol)
   Genes: OCPOBL_06055 or OCPOBL_27065

10. fatty-acid-CoA ligase (decanoate transport via vectoral Co-A coupling), EC 6.2.1.2, 6.2.1.3
   ATP [cytosol] + CoA [cytosol] + H+ [extracellular space] + Decanoate [extracellular space] => PPi [cytosol] + 2 H+ [cytosol] + AMP [cytosol] + Decanoyl-CoA [cytosol]
   Genes: OCPOBL_06055 or OCPOBL_27065

11. fatty-acid-CoA ligase (dodecanoate transport via vectoral Co-A coupling), EC 6.2.1.2, 6.2.1.3
   ATP [cytosol] + CoA [cytosol] + H+ [extracellular space] + ddca [extracellular space] => PPi [cytosol] + 2 H+ [cytosol] + AMP [cytosol] + Lauroyl-CoA [cytosol]
   Genes: OCPOBL_06055 or OCPOBL_27065

12. fatty-acid-CoA ligase (tetradecanoate transport via vectoral Co-A coupling), EC 6.2.1.2, 6.2.1.3
   ATP [cytosol] + CoA [cytosol] + H+ [extracellular space] + Myristic acid [extracellular space] => PPi [cytosol] + 2 H+ [cytosol] + AMP [cytosol] + Myristoyl-CoA [cytosol]
   Genes: OCPOBL_06055 or OCPOBL_27065

13. fatty-acid-CoA ligase (tetradecenoate transport via vectoral Co-A coupling), EC 6.2.1.2, 6.2.1.3
   ATP [cytosol] + CoA [cytosol] + H+ [extracellular space] + tetradecenoate [extracellular space] => PPi [cytosol] + H+ [cytosol] + AMP [cytosol] + Tetradecenoyl-CoA [cytosol]
   Genes: OCPOBL_06055 or OCPOBL_27065

14. fatty-acid-CoA ligase (hexadecanoate transport via vectoral Co-A coupling), EC 6.2.1.2, 6.2.1.3
   ATP [cytosol] + CoA [cytosol] + H+ [extracellular space] + Palmitate [extracellular space] => PPi [cytosol] + 2 H+ [cytosol] + AMP [cytosol] + Palmitoyl-CoA [cytosol]
   Genes: OCPOBL_06055 or OCPOBL_27065

15. fatty-acid-CoA ligase (hexadecenoate transport via vectoral Co-A coupling), EC 6.2.1.2, 6.2.1.3
   ATP [cytosol] + CoA [cytosol] + H+ [extracellular space] + hexadecenoate [extracellular space] => PPi [cytosol] + H+ [cytosol] + AMP [cytosol] + Hexadecenoyl-CoA [cytosol]
   Genes: OCPOBL_06055 or OCPOBL_27065

16. fatty-acid-CoA ligase (octadecanoate transport via vectoral Co-A coupling), EC 6.2.1.2, 6.2.1.3
   ATP [cytosol] + CoA [cytosol] + H+ [extracellular space] + ocdca [extracellular space] => PPi [cytosol] + 2 H+ [cytosol] + AMP [cytosol] + strcoa [cytosol]
   Genes: OCPOBL_06055 or OCPOBL_27065

17. fatty-acid-CoA ligase (octadecenoate transport via vectoral Co-A coupling), EC 6.2.1.2, 6.2.1.3
   ATP [cytosol] + CoA [cytosol] + H+ [extracellular space] + octadecenoate [extracellular space] => PPi [cytosol] + H+ [cytosol] + AMP [cytosol] + Octadecenoyl-CoA [cytosol]
   Genes: OCPOBL_06055 or OCPOBL_27065

18. fatty-acid-CoA ligase (hexanoate transport via vectoral Co-A coupling), EC 6.2.1.2, 6.2.1.3
   ATP [cytosol] + CoA [cytosol] + H+ [extracellular space] + Hexanoate [extracellular space] => PPi [cytosol] + 2 H+ [cytosol] + AMP [cytosol] + Hexanoyl-CoA [cytosol]
   Genes: OCPOBL_06055 or OCPOBL_27065

19. fatty-acid-CoA ligase (octanoate transport via vectoral Co-A coupling), EC 6.2.1.2, 6.2.1.3
   ATP [cytosol] + CoA [cytosol] + H+ [extracellular space] + octanoate [extracellular space] => PPi [cytosol] + 2 H+ [cytosol] + AMP [cytosol] + Octanoyl-CoA [cytosol]
   Genes: OCPOBL_06055 or OCPOBL_27065

20. octanoyl-CoA ligase, EC 6.2.1.2, 6.2.1.3
   ATP + CoA + octanoate => PPi + H+ + AMP + Octanoyl-CoA  (cytosol)
   Genes: OCPOBL_06055 or OCPOBL_27065

21. fatty-acid--CoA ligase (octadecynoate), EC 6.2.1.2, 6.2.1.3
   ATP + CoA + octadecynoate => PPi + AMP + Octadecynoyl-CoA  (cytosol)
   Genes: OCPOBL_06055 or OCPOBL_27065

22. acyl-coenzyme A ligase, EC 6.2.1.2, 6.2.1.3
   ATP + CoA + ocdca => PPi + H+ + AMP + strcoa  (cytosol)
   Genes: OCPOBL_06055 or OCPOBL_27065

23. acyl-coenzyme A ligase, EC 6.2.1.2, 6.2.1.3
   ATP + CoA + ddca => PPi + H+ + AMP + Lauroyl-CoA  (cytosol)
   Genes: OCPOBL_06055 or OCPOBL_27065

24. fatty-acid--CoA ligase (decanoate), peroxisomal, EC 6.2.1.2, 6.2.1.3
   ATP + CoA + Decanoate => PPi + H+ + AMP + Decanoyl-CoA  (cytosol)
   Genes: OCPOBL_06055 or OCPOBL_27065

25. fatty-acid--CoA ligase (Iso-C16:1), EC 6.2.1.2, 6.2.1.3
   ATP + CoA + Fatty acid (Iso-C16:1) <=> PPi + H+ + AMP + Iso-C16:1 CoA  (cytosol)
   Genes: OCPOBL_06055 or OCPOBL_27065

26. fatty-acid--CoA ligase (anteiso-C17:1), EC 6.2.1.2, 6.2.1.3
   ATP + CoA + Fatty acid (Anteiso-C17:1) <=> PPi + H+ + AMP + Anteiso-C17:1 CoA  (cytosol)
   Genes: OCPOBL_06055 or OCPOBL_27065

27. fatty-acid--CoA ligase (Iso-C17:1), EC 6.2.1.2, 6.2.1.3
   ATP + CoA + Fatty acid (Iso-C17:1) <=> PPi + H+ + AMP + Iso-C17:1 CoA  (cytosol)
   Genes: OCPOBL_06055 or OCPOBL_27065

28. fatty-acid--CoA ligase (Iso-C14:0), EC 6.2.1.2, 6.2.1.3
   ATP + CoA + fa1 => PPi + AMP + Iso-C14:0 CoA  (cytosol)
   Genes: OCPOBL_06055 or OCPOBL_27065

29. fatty-acid--CoA ligase (anteiso-C15:0), EC 6.2.1.2, 6.2.1.3
   ATP + CoA + fa4 => PPi + AMP + Anteiso-C15:0 CoA  (cytosol)
   Genes: OCPOBL_06055 or OCPOBL_27065

30. fatty-acid--CoA ligase (Iso-C15:0), EC 6.2.1.2, 6.2.1.3
   ATP + CoA + fa3 => PPi + AMP + Iso-C15:0 CoA  (cytosol)
   Genes: OCPOBL_06055 or OCPOBL_27065

31. fatty-acid--CoA ligase (Iso-C16:0), EC 6.2.1.2, 6.2.1.3
   ATP + CoA + fa6 => PPi + AMP + Iso-C16:0 CoA  (cytosol)
   Genes: OCPOBL_06055 or OCPOBL_27065

32. fatty-acid--CoA ligase (Iso-C17:0), EC 6.2.1.2, 6.2.1.3
   ATP + CoA + fa11 => PPi + AMP + Iso-C17:0 CoA  (cytosol)
   Genes: OCPOBL_06055 or OCPOBL_27065

33. acyl coa transferase (c18:1(c9)), EC 6.2.1.2, 6.2.1.3
   ATP + CoA + Oleate => PPi + H+ + AMP + cis-octadec-9-enoyl-coa  (cytosol)
   Genes: OCPOBL_06055 or OCPOBL_27065

Genes: OCPOBL_06055, OCPOBL_27065

Subsystem: icosapentaenoate biosynthesis II (6-desaturase, mammals)